De Novo Triacylglycerol Biosynthesis TG(18:0/22:5(7Z,10Z,13Z,16Z,19Z)/18:3(9Z,12Z,15Z)) (SMP0152523, PW154192)

Organism: Bos taurus
Category: Metabolite Pathway / Metabolic
Propagated by homology from SMP0018833

Summary
A triglyceride (TG, triacylglycerol, TAG, or triacylglyceride) is an ester derived from glycerol and three fatty acids. Triglycerides are the main constituents of body fat in humans and other animals, as well as vegetable fat. They are also present in the blood to enable the bidirectional transference of adipose fat and blood glucose from the liver, and are a major component of human skin oils. (Wikipedia) De novo biosynthesis of triglycerides is also known as the phosphatidic acid pathway, and it is mainly associated with the liver and adipose tissue. All membrane-localized enzymes are coloured dark green in the image. First, dihydroxyacetone phosphate (or glycerone phosphate) from glycolysis is used by the cytosolic enzyme glycerol-3-phosphate dehydrogenase [NAD(+)] to synthesize sn-glycerol 3-phosphate. Second, the mitochondrial outer membrane enzyme glycerol-3-phosphate acyltransferase esterifies an acyl-group to the sn-1 position of sn-glycerol 3-phosphate to form 1-acyl-sn-glycerol 3-phosphate (lysophosphatidic acid or LPA). The next three steps are localized to the endoplasmic reticulum membrane. The enzyme 1-acyl-sn-glycerol-3-phosphate acyltransferase converts LPA into phosphatidic acid (1,2-diacyl-sn-glycerol 3-phosphate) by esterifying an acyl-group to the sn-2 position of the glycerol backbone. Next, magnesium-dependent phosphatidate phosphatase catalyzes the conversion of phosphatidic acid into diacylglycerol. Last, the enzyme diacylglycerol O-acyltransferase synthesizes triacylglycerol from diacylglycerol and a fatty acyl-CoA.

Proteins
Glycerol-3-phosphate dehydrogenase [NAD(+)], cytoplasmic (GPD1, Q5EA88)

Metabolites
Clupanodonoyl-CoA; Coenzyme A; DG(18:0/22:5(7Z,10Z,13Z,16Z,19Z)/0:0); Dihydroxyacetone phosphate; Glycerol 3-phosphate; Hydrogen Ion; LysoPA(18:0/0:0); NAD; NADH; PA(18:0/22:5(7Z,10Z,13Z,16Z,19Z)); Phosphate; Stearoyl-CoA; TG(18:0/22:5(7Z,10Z,13Z,16Z,19Z)/18:3(9Z,12Z,15Z)); Water; α-Linolenoyl-CoA

Reactions among these elements
1. Dihydroxyacetone phosphate + NADH => Glycerol 3-phosphate + NAD; catalyst: Glycerol-3-phosphate dehydrogenase [NAD(+)], cytoplasmic (GPD1)
2. Stearoyl-CoA + Glycerol 3-phosphate => Coenzyme A + LysoPA(18:0/0:0); catalyst: Glycerol-3-phosphate acyltransferase (GNPAT), glycerol-3-phosphate acyltransferase
3. LysoPA(18:0/0:0) + Clupanodonoyl-CoA => Coenzyme A + PA(18:0/22:5(7Z,10Z,13Z,16Z,19Z)); catalyst: 1-Acyl-sn-glycerol-3-phosphate acyltransferase (AGPAT1)
4. PA(18:0/22:5(7Z,10Z,13Z,16Z,19Z)) + Water => DG(18:0/22:5(7Z,10Z,13Z,16Z,19Z)/0:0) + Phosphate; catalyst: Phosphatidate phosphatase
5. DG(18:0/22:5(7Z,10Z,13Z,16Z,19Z)/0:0) + α-Linolenoyl-CoA => TG(18:0/22:5(7Z,10Z,13Z,16Z,19Z)/18:3(9Z,12Z,15Z)) + Coenzyme A; catalyst: Diacylglycerol O-acyltransferase

References
PMID 16305752, PMID 16276094, PMID 11860120, PMID 19393038, PMID 11827942, PMID 12077321